One subsystem of Path2Models BMID000000142324, a genome-scale metabolic model of Borrelia garinii BgVir: 2 reactions and 3 genes.
The model assigns no subsystems; reactions are grouped by the KEGG pathway of their KEGG reaction, so a group may be only a fragment of its pathway. Arrows are two-way because the pipeline did not curate directions.

1. butanoyl-CoA:acetyl-CoA C-butanoyltransferase, EC 2.3.1.155, 2.3.1.16, 2.3.1.9
   CoA + 3-oxohexanoyl-CoA ⇌ acetyl-CoA(4-) + butanoyl-CoA  (intracellular)
   Genes: KK9_RS00530 [KK9_0108]

2. Palmitoyl-CoA hydrolase, EC 3.1.2.2, 3.1.2.22
   H2O + palmitoyl-CoA ⇌ H(+) + palmitate + CoA  (intracellular)
   Genes: KK9_RS00670 [KK9_0137] or KK9_RS02935 [KK9_0618]

Genes: KK9_RS00530, KK9_RS00670, KK9_RS02935

Subsystem: Fatty acid elongation